A KEGG organism pathway
Organism: Microbulbifer sp. SH-1 (Prokaryotes > Bacteria > other Gammaproteobacteria > Microbulbifer)
The steps and any description are KEGG's general ones. This genome's genes are matched to them by orthology.
Only part of this genome's gene assignments is listed here.

## Reaction sequence 1
Step 1: Acetyl-CoA <=> Acetyl phosphate. Acetyl-CoA + Orthophosphate <=> CoA + Acetyl phosphate (R00230, EC 2.3.1.8). Catalysed by phosphate acetyltransferase: GNX18_04825.
Step 2: Acetyl phosphate <=> Acetate. ATP + Acetate <=> ADP + Acetyl phosphate (R00315, EC 2.7.2.1). Catalysed by acetate kinase: GNX18_04830.

## Further reactions
* Acetyl-CoA => Malonyl-CoA. ATP + Acetyl-CoA + HCO3- <=> ADP + Orthophosphate + Malonyl-CoA (R00742, EC 6.4.1.2). Catalysed by acetyl-CoA carboxylase, biotin carboxylase subunit: accC (GNX18_11390).
* Succinate <=> Fumarate. Quinone + Succinate <=> Hydroquinone + Fumarate (R02164, EC 1.3.5.1). Catalysed by succinate dehydrogenase flavoprotein subunit: GNX18_01000; succinate dehydrogenase iron-sulfur subunit: sdhB (GNX18_01005); succinate dehydrogenase cytochrome b subunit: sdhC (GNX18_00990); succinate dehydrogenase membrane anchor subunit: sdhD (GNX18_00995).
* Pyruvate => Phosphoenolpyruvate. ATP + Pyruvate + H2O <=> AMP + Phosphoenolpyruvate + Orthophosphate (R00199, EC 2.7.9.2). Catalysed by pyruvate, water dikinase: ppsA (GNX18_04790), ppsA (GNX18_05145).
* Phosphoenolpyruvate => Oxaloacetate. Orthophosphate + Oxaloacetate <=> H2O + Phosphoenolpyruvate + CO2 (R00345, EC 4.1.1.31). Catalysed by phosphoenolpyruvate carboxylase: GNX18_12160.
* Succinate => Succinyl-CoA. ATP + Succinate + CoA <=> ADP + Orthophosphate + Succinyl-CoA (R00405, EC 6.2.1.5). Catalysed by succinyl-CoA synthetase alpha subunit: sucD (GNX18_01030); succinyl-CoA synthetase beta subunit: sucC (GNX18_01025).
* Isocitrate => cis-Aconitate. Isocitrate <=> cis-Aconitate + H2O (R01900, EC 4.2.1.3). Catalysed by aconitate hydratase 2 / 2-methylisocitrate dehydratase: acnB (GNX18_06110).
* cis-Aconitate => Citrate. Citrate <=> cis-Aconitate + H2O (R01325, EC 4.2.1.3). Catalysed by aconitate hydratase 2 / 2-methylisocitrate dehydratase: acnB.
* 10-Formyltetrahydrofolate => 5,10-Methenyltetrahydrofolate. 5,10-Methenyltetrahydrofolate + H2O <=> 10-Formyltetrahydrofolate + H+ (R01655, EC 3.5.4.9). Catalysed by methylenetetrahydrofolate dehydrogenase (NADP+) / methenyltetrahydrofolate cyclohydrolase: folD (GNX18_06000).
* 5,10-Methenyltetrahydrofolate => 5,10-Methylenetetrahydrofolate. 5,10-Methylenetetrahydrofolate + NADP+ <=> 5,10-Methenyltetrahydrofolate + NADPH (R01220, EC 1.5.1.5). Catalysed by methylenetetrahydrofolate dehydrogenase (NADP+) / methenyltetrahydrofolate cyclohydrolase: folD.
* 5,10-Methylenetetrahydrofolate => 5-Methyltetrahydrofolate. 5-Methyltetrahydrofolate + NAD+ <=> 5,10-Methylenetetrahydrofolate + NADH + H+ (R07168, EC 1.5.1.54). Catalysed by methylenetetrahydrofolate reductase (NADH): metF (GNX18_15740).
* Acetate => Acetyl-CoA. ATP + Acetate + CoA <=> AMP + Diphosphate + Acetyl-CoA (R00235, EC 6.2.1.1). Catalysed by acetyl-CoA synthetase: acs (GNX18_08285).

This pathway is Carbon fixation pathways in prokaryotes - Microbulbifer sp. SH-1.
KEGG pathway micl00720
Class: Metabolism > Energy metabolism

## Modules complete in this genome
* Phosphate acetyltransferase-acetate kinase pathway, acetyl-CoA => acetate (M00579)
